1316408.3 (emmamglass/PATHGENN): Reactions with no subsystem
Organism: Streptococcus sp. HSISM1
92 reactions and 89 genes.
Gene identifiers with a prefix, such as stra:ATM98_02440, appear to be sequence matches in KEGG and can belong to other species.

- Dihydrolipoamide + NAD <=> Lipoamide + NADH + H+ in the cytosol. Dihydrolipoamide Dehydrogenase (EC 1.8.1.4), encoded by stra:ATM98_02440.
- Pyruvate + H+ + Lipoamide => CO2 + S-Acetyldihydrolipoamide in the cytosol. PYRUVATEDECARB-RXN (EC 1.2.4.1), encoded by sig:N596_02425 or scp:HMPREF0833_10514 or sgo:SGO_1133.
- 3-Methyl-2-oxobutanoate + H+ + Lipoamide => S-(2-Methylpropionyl)-dihydrolipoamide + CO2 in the cytosol. 3-Methyl-2-Oxobutanoate:Lipoamide Oxidoreductase(Decarboxylating And Acceptor-2-Methylpropanoylating) (EC 1.2.4.4), encoded by sta:STHERM_c19760 or sfc:Spiaf_2502.
- 2-Oxo-3-methylvalerate + H+ + Lipoamide <=> S-(2-Methylbutanoyl)-dihydrolipoamide + CO2 in the cytosol. 2-oxoisovalerate dehydrogenase, putative / 3-methyl-2-oxobutanoate dehydrogenase, putative / branched-chain alpha-keto acid dehydrogenase E1 alpha subunit, putative (EC 1.2.4.4), encoded by sta:STHERM_c19760 or sfc:Spiaf_2502.
- tRNA with a 3' cytidine + CTP <=> tRNA with a 3' CC + PPi + H+ in the cytosol. CTP:tRNA cytidylyltransferase (EC 2.7.7.72), encoded by scf:Spaf_1152 or bbev:BBEV_1179 or cni:Calni_0967.
- tRNA with a 3' CC + ATP <=> tRNA with a 3' CCA end + PPi + H+ in the cytosol. ATP:tRNA adenylyltransferase (EC 2.7.7.72), encoded by scf:Spaf_1152 or bbev:BBEV_1179 or cni:Calni_0967.
- 1,3-Bisphospho-D-glycerate + H2O => 3-Phosphoglycerate + Phosphate + H+ in the cytosol. Acylphosphatase (EC 3.6.1.7), encoded by scf:Spaf_1599.
- N-Acetylmuramoyl-Ala + H2O <=> N-Acetyl-D-muramoate + L-Alanine in the cytosol. N-Acetylmuramoyl-Ala amidohydrolase (EC 3.5.1.28), encoded by strn:SNAG_0077 or stra:ATM98_06435 or aoe:Clos_2439 or pmq:PM3016_5419 or aun:AWM73_00700 or std:SPPN_06265 or soi:I872_06310 or cdj:BFC22_03470 or stc:str2006.
- Pyruvate + Ornithine <=> L-Alanine + L-Glutamate5-semialdehyde in the cytosol. Ornithine Ketoacid Aminotransferase (EC 2.6.1.13), no gene assigned.
- 0.5 L-Alanine + 0.25 L-Arginine + 0.5 L-Asparagine + 0.5 L-Aspartate + 0.05 L-Cysteine + 0.25 L-Glutamine + 0.5 L-Glutamate + 0.5 Glycine + 0.05 L-Histidine + 0.5 L-Isoleucine + 0.5 L-Leucine + 0.5 L-Lysine + 0.25 L-Methionine + 0.5 L-Phenylalanine + 0.25 L-Proline + 0.5 L-Serine + 0.5 L-Threonine + 0.05 L-Tryptophan + 0.25 L-Tyrosine + 0.5 L-Valine + H2O + 20 ATP => Protein biosynthesis + 20 ADP + 20 Phosphate in the cytosol. Protein biosynthesis, no gene assigned.
- 0.4 Protein biosynthesis + 0.15 RNA transcription + 0.05 DNA replication + 0.05 Lipid + 0.2 Cell Wall polymer + 0.2 Cofactor Pool + 20 H2O + 20 ATP => Biomass + 20 ADP + 20 Phosphate in the cytosol. Biomass Reaction, no gene assigned.
- Purine + Ribose 1-phosphate => Nebularine + Phosphate in the cytosol. Purine-Nucleoside:Phosphate Ribosyltransferase (EC 2.4.2.1), encoded by scp:HMPREF0833_10408 or scp:HMPREF0833_10411.
- 2-Hydroxyethyl-ThPP + Pyruvate <=> TPP + (2S)-2-hydroxy-2-methyl-3-oxobutanoate in the cytosol. (S)-2-Acetolactate pyruvate-lyase (carboxylating) (EC 2.2.1.6), encoded by scp:HMPREF0833_11916 or scp:HMPREF0833_11917.
- 2-Oxobutyrate + 2-Hydroxyethyl-ThPP <=> 2-Aceto-2-hydroxybutanoate + TPP in the cytosol. (S)-2-Aceto-2-hydroxybutanoate pyruvate-lyase (carboxylating) (EC 2.2.1.6), encoded by scp:HMPREF0833_11916 or scp:HMPREF0833_11917.
- Pyruvate + 2-Hydroxyethyl-ThPP <=> TPP + ALCTT in the cytosol. 2-Acetolactate pyruvate-lyase (carboxylating) (EC 2.2.1.6), encoded by scp:HMPREF0833_11916 or scp:HMPREF0833_11917.
- cellobiose 6-phoshate + H2O <=> beta-D-Glucose 6-phosphate + beta-D-Glucose in the cytosol. 6-Phospho-Beta-D-Glucosyl-(1->4)-D-Glucose 6-Phosphoglucohydrolase (EC 3.2.1.86), encoded by sof:NCTC11214_02786 or scf:Spaf_1772 or scp:HMPREF0833_11731.
- 2 GTP <=> cdiGMP + 2 PPi + 2 H+ in the cytosol. Pled (EC 2.7.7.65), encoded by gba:J421_2715 or azt:TSH58p_06085 or nsa:Nitsa_1620 or wsu:WS0344 or mgm:Mmc1_2943 or awa:AA650_14330 or nap:C3L23_05350 or tjr:TherJR_1765 or drm:Dred_1554 or asoc:CB4_03438.
- Cobalt-precorrin 6B + 2 S-Adenosyl-L-methionine <=> Cobalt-precorrin 8 + CO2 + 2 S-Adenosyl-homocysteine + H+ in the cytosol. precorrin-6Y C5,15-methyltransferase (decarboxylating) (EC 2.1.1.132), encoded by mfo:Metfor_1479.
- 5beta-Cholestane-3alpha,7alpha,26-triol + NAD <=> 3alpha,7alpha-Dihydroxy-5beta-cholestan-26-al + NADH + H+ in the cytosol. rxn03282 (EC 1.1.1.1), encoded by ski:D7D50_08870 or std:SPPN_10495.
- Adenylylselenate + ATP <=> 3'-Phosphoadenylylselenate + ADP + H+ in the cytosol. ATP:adenylylsulfate 3'-phosphotransferase (EC 2.7.1.25), encoded by bvl:BF3285c1_0489 or gur:Gura_3828 or fer:FNB15_04195 or cfm:BJL90_12025 or rpe:RPE_1761 or bob:GN304_01215.
- 2-Dehydro-D-galactonate + NADP <=> 2,5-diketo-D-gluconate + NADPH + H+ in the cytosol. 2-dehydro-L-idonate:NADP+ 5-oxidoreductase (EC 1.1.1.274), encoded by sqz:FQU76_28670.
- Monocarboxylic acid amide + H2O <=> Carboxylic acid + NH3 in the cytosol. Monocarboxylic acid amide amidohydrolase (EC 3.5.1.4), encoded by vei:Veis_0353 or lagg:B0E33_10030.
- Selenomethionine + H2O + ATP <=> Se-Adenosylselenomethionine + Phosphate + PPi + H+ in the cytosol. Atp:L-Selenomethione S-Adenosyltransferase (EC 2.5.1.6), encoded by scf:Spaf_0843.
- NADP + 6-O-phosphonato-alpha-D-glucopyranose <=> NADPH + H+ + 6-phospho-D-glucono-1-5-lactone in the cytosol. Glucose 6-Phosphate Dehydrogenase (G6P-A) (EC 1.1.1.49), encoded by scf:Spaf_1471.
- dTDPglucose <=> dTDP-galactose in the cytosol. dTDPglucose 4-epimerase (EC 5.1.3.2), encoded by mtu:Rv0806c or ski:D7D50_08930.
- H2O + Melibiose <=> Galactose + ALPHA-D-GLUCOSE in the cytosol. Melibiose Galactohydrolase (Glc-A), encoded by scp:HMPREF0833_10749.
- D-Glucose + Galactose => LACT + H2O in the cytosol. B-Galactosidase (EC 3.2.1.108, 3.2.1.23), encoded by alus:STSP2_02529 or scp:HMPREF0833_11360 or stra:ATM98_06370.
- H2O2 + Methanol => Formaldehyde + 2 H2O in the cytosol. Methanol Hydrogen Peroxide Oxidoreductase (EC 1.11.1.21, 1.11.1.6, 1.11.1.7), encoded by rsa:RSal33209_0845.
- H2O + Adenosine 3-5-bisphosphate => Phosphate + AMP in the cytosol. 3'(2'),5'-BISPHOSPHATE-NUCLEOTIDASE-RXN (EC 3.1.3.7), encoded by roc:HF520_08895 or scp:HMPREF0833_10385 or dal:Dalk_2742.
- D-Glucuronyl-N-acetyl-1,3-beta-D-galactosaminylproteoglycan + UDP-N-acetyl-D-galactosamine <=> N-Acetyl-beta-D-galactosaminyl-1,4-beta-D-glucuronyl-N-acetyl-1,3- beta-D-galactosaminylproteoglycan + UDP in the cytosol. Udp-N-Acetyl-D-Galactosamine:D-Glucuronyl-N-Acetyl-1,3-Beta-D-Galactosaminylproteoglycan Beta-1,4-N-Acetylgalactosaminyltransferase (EC 2.4.1.175), encoded by this:HZT40_01845.
- N-Acetyl-beta-D-galactosaminyl-(1->4)-beta-D- glucuronosylproteoglycan + UDPglucuronate <=> beta-D-Glucuronosyl-(1->3)-N-acetyl-beta-D-galactosaminyl-(1->4)- beta-D-glucuronosylproteoglycan + UDP in the cytosol. Alpha-D-Glucuronate:N-Acetyl-Beta-D-Galactosaminyl-(1->4)-Beta-D-Glucuronosyl-Proteoglycan 3-Beta-Glucuronosyltransferase (EC 2.4.1.226), encoded by this:HZT40_01845.
- NADH + H+ + Oxidized glutathione <=> NAD + 2 GSH in the cytosol. glutathione-disulfide reductase (EC 1.8.1.7), encoded by scp:HMPREF0833_10871 or llm:llmg_2331.
- tRNA uridine + C15812 + ATP <=> tRNA containing s2U + C15811 + PPi + AMP in the cytosol. [enzyme]-S-sulfanylcysteine:tRNA-uridine sulfurtransferase(ATP-hydrolysing) (EC 2.8.1.4), encoded by stra:ATM98_06800.
- 3 H2O + NADP + H2S <=> NADPH + 5 H+ + Sulfite in the cytosol. Hydrogen Sulfide Nadp Oxidoreductase, encoded by papi:SG18_22490.
- H2S2O3 + O-Acetyl-L-serine + trdrd <=> Acetate + H+ + Sulfite + L-Cysteine + trdox in the cytosol. O3-Acetyl-L-serine acetate-lyase (adding hydrogen sulfide) (EC 2.5.1.47, 2.5.1.49), encoded by mgy:MGMSRv2__0393 or scp:HMPREF0833_10001.
- ATP + Acetate + ACP <=> PPi + AMP + H+ + Acetyl-ACP in the cytosol. acetate:[acyl-carrier-protein] ligase (AMP-forming) (EC 6.2.1.35), no gene assigned.
- APS + trdrd <=> AMP + H+ + Sulfite + trdox in the cytosol. Amp,Sulfite:Thioredoxin-Disulfide Oxidoreductase(Adenosine-5'-Phosphosulfate-Forming) (EC 1.8.4.10), no gene assigned.
- 2'-Deoxyribonucleoside triphosphate + H2O + trdox <=> Ribonucleoside triphosphate + trdrd in the cytosol. 2'-Deoxyribonucleoside Triphosphate:Oxydized-Thioredoxin 2'-Oxidoreductase (EC 1.17.4.2), encoded by cst:CLOST_2257.
- L-Cysteine + O-Succinyl-L-homoserine => Cystathionine + Succinate + H+ in the cytosol. O-Succinylhomoserine (Thiol)-Lyase (EC 2.5.1.48), encoded by scf:Spaf_1549.
- Base Q + tRNA guanine <=> tRNA queuine + Guanine in the cytosol. tRNA-guanine:queuine tRNA-ribosyltransferase (EC 2.4.2.29), encoded by psf:PSE_3210 or scp:HMPREF0833_11585.
- Cyanoglycoside + H2O <=> Cyanohydrin + D-Glucose in the cytosol. Cyanoglycoside glucohydrolase (EC 3.2.1.21), encoded by noa:BKM31_32915.
- NAD + 4-(Phosphonooxy)-threonine => NADH + CO2 + 3-Amino-2-oxopropyl phosphate in the cytosol. 4-(phosphonooxy)threonine:NAD oxidoreductase (EC 1.1.1.262), encoded by rhj:HZY79_12550.
- ATP + N-Acetyl-beta-D-glucosamine <=> 2-acetamido-2-deoxy-1-O-phosphonato-alpha-D-glucopyranose + ADP + H+ in the cytosol. ATP:N-acetyl-D-glucosamine 1-phosphotransferase (EC 2.7.1.162), encoded by mro:MROS_1678.
- NADH + 2 H+ + Riboflavin <=> Reduced riboflavin + NAD in the cytosol. Reduced-Riboflavin:Nad+ Oxidoreductase (EC 1.5.1.30, 1.5.1.41), encoded by lpw:LpgJCM5343_16820 or lpw:LpgJCM5343_16810.
- NADH + FAD + H+ <=> FADH2 + NAD in the cytosol. Fadh2:Nad+ Oxidoreductase (EC 1.5.1.37), encoded by lpw:LpgJCM5343_16820 or lpw:LpgJCM5343_16810.
- Vitamin K + NADH + H+ <=> Reduced Vitamin K + NAD in the cytosol. NADH:(quinone-acceptor) oxidoreductase (EC 1.6.5.2), encoded by strs:SSAL8618_05705 or stra:ATM98_02910.
- Aldoxime <=> R-CN + H2O in the cytosol. Acetaldehyde oxime hydro-lyase (EC 4.99.1.5), encoded by noh:G5V57_16060.
- ATP + D-Fructose <=> ADP + H+ + D-fructose-6-phosphate in the cytosol. Fructokinase (EC 2.7.1.1, 2.7.1.4), encoded by scp:HMPREF0833_11117.
- 1,2-Diacyl-3-O-(alpha-D-glucopyranosyl)-sn-glycerol + UDP-glucose <=> Glcalpha1->2Glcalpha1->3acyl2Gro + UDP in the cytosol. Udp-Glucose:1,2-Diacyl-3-O-(Alpha-D-Glucopyranosyl)-Sn-Glycerol (1->2) Glucosyltransferase (EC 2.4.1.208), encoded by fma:FMG_0874 or scf:Spaf_1483.
- N-Acyl-L-homoserine lactone + H2O <=> N-Acyl-L-homoserine + H+ in the cytosol. N-acyl-L-homoserine-lactone lactonohydrolase (EC 3.1.1.81), encoded by mmw:Mmwyl1_0171.
- L-2-Amino-4-(hydroxymethylphosphinyl)butanoate + Acetyl-CoA <=> N-Acetylphinothricin + CoA + H+ in the cytosol. acetyl-CoA:phosphinothricin N-acetyltransferase (EC 2.3.1.183), encoded by ag:CAA35093.
- Starch <=> Dextrin in the cytosol. Alpha-Amylase, Amy3, Putative / 1,4-Alpha-D-Glucan Glucanohydrolase, Putative (EC 3.2.1.1), encoded by scp:HMPREF0833_10727.
- (2Z,6Z,10Z,14Z,18Z,22Z,26Z,30Z,34E,38E)-3,7,11,15,19,23,27,31,35,39,43-undecamethyltetratetraconta-2,6,10,14,18,22,26,30,34,38,42-undecaen-1-yl phosphate + UDP-glucose <=> alpha-D-Glucopyranosyl-diphospho-ditrans,octacis-undecaprenol + UMP in the cytosol. UDP-glucose:ditrans,octacis-undecaprenyl-phosphate glucose phosphotransferase (EC 2.7.8.31), encoded by xft:PD_1394.
- 1,2-Diacyl-sn-glycerol ditetradecanoyl + UDP-glucose <=> Monoglucosyl-1,2 dimyristoylglycerol + UDP in the cytosol. myristoyl-UDP-glucosyltransferase (monoglucosyl), no gene assigned.
- 0.005 Phosphatidylglycerophosphate dihexadecanoyl + 0.005 Diglucosyl-1,2 dimyristoylglycerol + 0.005 Phosphatidylglycerophosphate ditetradecanoyl + 0.005 Phosphatidylglycerol dioctadecanoyl + 0.005 Diglucosyl-1,2 dipalmitoylglycerol + 0.005 Monoglucosyl-1,2 dipalmitoylglycerol + 0.005 Monoglucosyl-1,2 dimyristoylglycerol => Lipid in the cytosol. Lipid composition, no gene assigned.
- UDP-glucose + Monoglucosyl-1,2 dimyristoylglycerol <=> UDP + Diglucosyl-1,2 dimyristoylglycerol in the cytosol. myristoyl-UDP-glucosyltransferase (diglucosyl), no gene assigned.
- ATP + 1,2-Diacyl-sn-glycerol ditetradecanoyl <=> 1,2-ditetradecanoyl-sn-glycerol 3-phosphate + ADP in the cytosol. diacylglycerol kinase (n-C14:0) (EC 2.7.1.107), no gene assigned.
- CDP-1,2-ditetradecanoylglycerol + H2O <=> CMP + H+ + 1,2-ditetradecanoyl-sn-glycerol 3-phosphate in the cytosol. CDP-Diacylglycerol pyrophostatase (n-C14:0) (EC 3.6.1.26), no gene assigned.
- 1-tetradecanoyl-sn-glycerol 3-phosphate + H+ + Myristoyl-ACP <=> 1,2-ditetradecanoyl-sn-glycerol 3-phosphate + ACP in the cytosol. 1-tetradecanoyl-sn-glycerol 3-phosphate O-acyltransferase (n-C14:0) (EC 2.3.1.51), no gene assigned.
- Glycerol-3-phosphate + Myristoyl-ACP <=> 1-tetradecanoyl-sn-glycerol 3-phosphate + ACP in the cytosol. glycerol-3-phosphate acyltransferase (C14:0) (EC 2.3.1.15), no gene assigned.
- 40 H2O + 40 ATP + N2 + 12 Reduced-ferredoxins <=> 40 ADP + 40 Phosphate + 2 NH3 + 26 H+ + 3 H2 + 12 Oxidized-ferredoxins in the cytosol. rxn41598_c (EC 1.18.6.2), no gene assigned.
- O2 + 2 H+ + ABEE + NADH-P-OR-NOP <=> p-Aminophenol + H2O + CO2 + NAD(P)+ in the cytosol. 4-Aminobenzoate Hydroxylase (EC 1.14.13.27), no gene assigned.
- 2 NO + NADH-P-OR-NOP + 2 O2 <=> 2 Nitrate + NAD(P)+ + H+ in the cytosol. Nitric Oxide,Nad(P)H:Oxygen Oxidoreductase (EC 1.14.12.17), no gene assigned.
- 3 Nitrite <=> H2O + H+ + Nitrate + 2 NO in the cytosol. Nitrite:Nitrite Oxidoreductase (EC 1.7.6.1), no gene assigned.
- 4 O2 + 2 L-Arginine + 4 H+ + 3 Reduced-flavodoxins <=> 4 H2O + 2 Citrulline + 2 NO + 3 Oxidized-flavodoxins in the cytosol. rxn40643_c (EC 1.14.14.47), no gene assigned.
- 1,2-Diacyl-sn-glycerol dihexadecanoyl + ATP <=> 1,2-dihexadecanoyl-sn-glycerol 3-phosphate + ADP in the cytosol. diacylglycerol kinase (n-C16:0) (EC 2.7.1.107), no gene assigned.
- CDP-1,2-dihexadecanoylglycerol + H2O <=> CMP + H+ + 1,2-dihexadecanoyl-sn-glycerol 3-phosphate in the cytosol. CDP-Diacylglycerol pyrophostatase (n-C16:0) (EC 3.6.1.26), no gene assigned.
- H2O + 1,2-dihexadecanoyl-sn-glycerol 3-phosphate <=> H+ + Palmitate + 2-hexadecanoyl-sn-glycerol 3-phosphate in the cytosol. Phospholipase A1 (phosphatidate, n-C16:0) (periplasm) (EC 3.1.1.32), no gene assigned.
- 2-hexadecanoyl-sn-glycerol 3-phosphate + H2O <=> Palmitate + 2 H+ + Glycerol-3-phosphate in the cytosol. Lysophospholipase L2 (2-acylglycerophosphotidate, n-C16:0) (EC 3.1.1.5), no gene assigned.
- CDP-1,2-ditetradecanoylglycerol + Glycerol-3-phosphate <=> Phosphatidylglycerophosphate ditetradecanoyl + CMP in the cytosol. Phosphatidylglycerol synthase (n-C14:0) (EC 2.7.8.5), no gene assigned.
- 2-octadecanoyl-sn-glycerol 3-phosphate + H2O <=> ocdca + 2 H+ + Glycerol-3-phosphate in the cytosol. Lysophospholipase L2 (2-acylglycerophosphotidate, n-C18:0) (EC 3.1.1.5), no gene assigned.
- Glycerol-3-phosphate + CDP-1,2-dihexadecanoylglycerol <=> CMP + Phosphatidylglycerophosphate dihexadecanoyl in the cytosol. Phosphatidylglycerol synthase (n-C16:0) (EC 2.7.8.5), no gene assigned.
- 1,2-dioctadecanoyl-sn-glycerol 3-phosphate + H2O <=> H+ + ocdca + 2-octadecanoyl-sn-glycerol 3-phosphate in the cytosol. Phospholipase A1 (phosphatidate, n-C18:0) (periplasm) (EC 3.1.1.32), no gene assigned.
- H2O + UDP-N-acetylmuramoyl-L-alanyl-D-glutamyl-L-lysyl-D-alanyl-D-alanine <=> UDP-N-acetylmuramoyl-L-alanyl-D-glutamyl-L-lysyl-D-alanine + D-Alanine in the cytosol. Udp-N-Acetylmuramoyl-L-Alanyl-Gamma-D-Glutamyl-L-Lysyl-D-Alanyl-D-Alanine Carboxypeptidase (EC 3.4.17.8), no gene assigned.
- H2O + UDPMurAc(oyl-L-Ala-D-gamma-Glu-L-Lys-D-Ala-D-Ala) <=> D-Alanine + UDP-N-acetylmuramoyl-L-alanyl-D-glutamyl-L-lysyl-D-alanine in the cytosol. UDP-N-acetylmuramoyl-L-alanyl-gamma-D-glutamyl-L-lysyl-D-alanyl-D-alanine carboxypeptidase, no gene assigned.
- 0.5 CTP + 0.5 UTP + 2 ATP + 0.5 GTP + H2O => RNA transcription + 2 ADP + 2 Phosphate + PPi in the cytosol. RNA transcription, no gene assigned.
- 0.005 Mn2+ + 0.005 Mg + 0.005 Ca2+ + 0.005 K+ + 0.005 BIOT + 0.005 PAN + 0.005 Pyridoxol + 0.005 Folate + 0.005 Nicotinamide + 0.005 ABEE + 0.005 Riboflavin + 0.005 Thiamin + 0.005 Co2+ + 0.005 Na+ + 0.005 Fe2+ + 0.005 Cl- + 0.005 Acetyl-CoA + 0.0005 CoA + 0.0005 FAD + 0.005 NAD + 0.005 NADH + 0.005 NADP + 0.005 NADPH + 0.005 ATP + 0.005 ADP + 0.5 Phosphate + 0.005 PPi + 0.005 GTP + 0.005 GDP => Cofactor Pool in the cytosol. Cofactor Pool, no gene assigned.
- Undecaprenyl-diphospho-N-acetylmuramoyl-(N-acetylglucosamine)-L-alanyl-gamma-D-glutamyl-L-lysyl-D-alanyl-D-alanine + Undecaprenyl-diphospho-N-acetylmuramoyl--N-acetylglucosamine-L-ala-D-glu-meso-2-6-diaminopimeloyl-D-ala-D-ala + 4 ATP + H2O => generic peptidoglycan (mass) + Bactoprenyl diphosphate + 0.5 D-Alanine + 4 ADP + 4 Phosphate in the cytosol. Peptidoglycan synthesis, no gene assigned.
- 0.05 Teichoic acid + 1.5 generic peptidoglycan (mass) => Cell Wall polymer in the cytosol. Gram positive cell wall biosynthesis, no gene assigned.
- dATP + 0.5 dCTP + TTP + 0.5 dGTP + 4 ATP + H2O => DNA replication + 4 ADP + 4 Phosphate + PPi in the cytosol. DNA replication, no gene assigned.
- 10 2-Oxoglutarate + 10 L-Glutamine + 20 H+ + 7 Reducedferredoxin <=> 20 L-Glutamate + 7 Oxidizedferredoxin in the cytosol. L Glutamate Ferredoxin Oxidoreductase Transaminating, no gene assigned.
- H2O [extracellular] + ATP [cytosol] + 2 K+ [extracellular] + 3 Na+ [extracellular] <=> ADP [cytosol] + Phosphate [cytosol] + H+ [cytosol] + 2 K+ [cytosol] + 3 Na+ [cytosol]. Sodium Pump (EC 3.6.3.9, 7.2.2.l), no gene assigned.
- N-Acetyl-beta-D-mannosaminyl-1,4-N-acetyl-D- glucosaminyldiphosphoundecaprenol + CDPglycerol => CMP + Teichoic acid in the cytosol. Teichoic acid biosynthesis, no gene assigned.
- 8 NADH + PPi + AMP + 9 Acetyl-CoA + 9 H+ + 8 FADH2 => 8 H2O + ATP + 8 NAD + 9 CoA + 8 FAD + ocdca in the cytosol. Fatty acid oxidation (octadecanoate), no gene assigned.
- UDP-glucose + 1,2-Diacyl-sn-glycerol dihexadecanoyl <=> UDP + Monoglucosyl-1,2 dipalmitoylglycerol in the cytosol. palmitoyl-UDP-glucosyltransferase (monoglucosyl), no gene assigned.
- Monoglucosyl-1,2 dipalmitoylglycerol + UDP-glucose <=> Diglucosyl-1,2 dipalmitoylglycerol + UDP in the cytosol. palmitoyl-UDP-glucosyltransferase (diglucosyl), no gene assigned.
- Carboxybiotin-carboxyl-carrier protein + Acetyl-CoA <=> Malonyl-CoA + Holo-[carboxylase] in the cytosol. Acetyl-Coa Carboxylase (Biotin-Dependent) (EC 6.4.1.2), encoded by scf:Spaf_0162 or scp:HMPREF0833_11954.
- Acetyl-CoA + H+ + Malonyl-CoA <=> CoA + CO2 + Acetoacetyl-CoA in the cytosol. Acetyl-Coa:Malonyl-Coa C-Acetyltransferase (Decarboxylating) (EC 2.3.1.194), no gene assigned.
- 14 NADPH + Acetyl-CoA + 20 H+ + 7 Malonyl-CoA => 6 H2O + 14 NADP + 8 CoA + 7 CO2 + Palmitate in the cytosol. B-Ketoacyl Synthetase (Palmitate, N-C16:0), no gene assigned.
- ATP + H2CO3 + Holo-[carboxylase] <=> ADP + Phosphate + H+ + Carboxybiotin-carboxyl-carrier protein in the cytosol. biotin carboxylase (EC 6.3.4.14), encoded by scp:HMPREF0833_11952.
- 2 Phosphatidylglycerol dioctadecanoyl <=> cardiolipin tetraoctadecanoyl + Glycerol in the cytosol. cardiolipin synthase (periplasmic, n-C18:0), no gene assigned.
- cardiolipin tetraoctadecanoyl + H2O <=> 1,2-dioctadecanoyl-sn-glycerol 3-phosphate + Phosphatidylglycerol dioctadecanoyl in the cytosol. cardiolipin hydrolase (periplasm, n-C18:0), no gene assigned.